One subsystem of Microcystis_SEED_model (TZhang-ui/cyanobacteria-thermal-boundaries), a genome-scale metabolic model of an organism or community that the file does not name: 4 reactions and 2 genes.
The model file names no subsystems; reactions are grouped by the subsystem or pathway that their identifiers have in BiGG, VMH, KEGG or MetaCyc, so a group may be only a fragment of its pathway.

1. rxn07312, EC 2.1.1.41
   S-Adenosyl-L-methionine + Cycloartenol <=> S-Adenosyl-homocysteine + H+ + 24-Methylenecycloartanol  (cytosol_0)
   Genes: O53_5256

2. S-Adenosyl-L-methionine:zymosterol C-methyltransferase, EC 2.1.1.41
   S-Adenosyl-L-methionine + Zymosterol <=> S-Adenosyl-homocysteine + H+ + Fecosterol  (cytosol_0)
   Genes: O53_5256

3. Cholesterol:NAD+ delta7-oxidoreductase, EC 1.3.1.21
   NAD + Cholesterol <=> NADH + H+ + Provitamin D3  (cytosol_0)
   Genes: O53_1514

4. Cholesterol:NADP+ delta7-oxidoreductase, EC 1.3.1.21
   NADP + Cholesterol <=> NADPH + H+ + Provitamin D3  (cytosol_0)
   Genes: O53_1514

Genes: O53_5256, O53_1514

Subsystem: Steroid biosynthesis